Oxidative Phosphorylation in Pantoea dispersa
Subsystem of Pantoea.dispersa_4_model (LanCong07/maize), a genome-scale metabolic model of Pantoea dispersa. It holds 7 reactions and 2 genes.
The model file names no subsystems; reactions are grouped by the subsystem or pathway that their identifiers have in BiGG, VMH, KEGG or MetaCyc, so a group may be only a fragment of its pathway.

reaction | equation | compartment | EC | gene rule | PMID
ATP synthase (four protons for one ATP) (periplasm) | ADP [cytosol] + 4 H+ [periplasm] + Phosphate [cytosol] <-> ATP [cytosol] + H2O [cytosol] + 3 H+ [cytosol] | several | 3.6.3.14 | - | -
Calcium transport via ABC system | ATP [cytosol] + Calcium [extracellular space] + H2O [cytosol] -> ADP [cytosol] + Calcium [cytosol] + H+ [cytosol] + Phosphate [cytosol] | several | 3.6.3.8 | - | -
Cytochrome oxidase bo3 (ubiquinol-8: 4 protons) (periplasm) | 4 H+ [cytosol] + 0.5 O2 [cytosol] + Ubiquinol-8 [cytosol] -> H2O [cytosol] + 4 H+ [periplasm] + Ubiquinone-8 [cytosol] | several | - | - | -
Formate dehydrogenase (quinone-8) (periplasm) | Formate [periplasm] + 2 H+ [cytosol] + Ubiquinone-8 [cytosol] -> CO2 [periplasm] + H+ [periplasm] + Ubiquinol-8 [cytosol] | several | - | bin1_fa_7 | -
Formate Dehydrogenase (menaquinone-8) (periplasm) | Formate [periplasm] + 2 H+ [cytosol] + Menaquinone 8 [cytosol] -> CO2 [periplasm] + H+ [periplasm] + Menaquinol 8 [cytosol] | several | - | bin1_fa_7 | -
NADH dehydrogenase (ubiquinone-8 & 3 protons) (periplasm) | 4 H+ [cytosol] + Nicotinamide adenine dinucleotide - reduced [cytosol] + Ubiquinone-8 [cytosol] -> 3 H+ [periplasm] + Nicotinamide adenine dinucleotide [cytosol] + Ubiquinol-8 [cytosol] | several | 1.6.5.3 | - | -
Nitrite Reductase (NADH) | 5 H+ + 3 Nicotinamide adenine dinucleotide - reduced + Nitrite -> 2 H2O + 3 Nicotinamide adenine dinucleotide + Ammonium | cytosol | 1.7.1.15, 1.7.1.4 | bin1_fa_11 | -

Genes: bin1_fa_7, bin1_fa_11